Thiamine metabolism in Saccharomyces cerevisiae
Subsystem of Saccharomyces cerevisiae-M-839.6428285154482 (SandraCastilloPriego/CarveFungi), a genome-scale metabolic model of Saccharomyces cerevisiae. It holds 7 reactions and 6 genes.
The model file names no subsystems; reactions are grouped by the subsystem or pathway that their identifiers have in BiGG, VMH, KEGG or MetaCyc, so a group may be only a fragment of its pathway.

1. NAD+:glycine ADP-D-ribosyltransferase (dehydroalanine-producing) (2.4.2.60)
   glycine zwitterion + NAD(1-) + L-cysteine zwitterion => ADP-5-ethyl-4-methylthiazole-2-carboxylate(3-) + 3 H2O + 2 H+ + nicotinamide + dehydroalanine  (cytosol)
   KEGG R10685

2. nudix hydrolase
   ADP-5-ethyl-4-methylthiazole-2-carboxylate(3-) + H2O => 2-(2-carboxy-4-methylthiazol-5-yl)ethyl phosphate + AMP(2-) + 2 H+  (cytosol)
   KEGG R10711

3. 2-methyl-4-amino-5-hydroxymethylpyrimidine-diphosphate:2-(2-carboxy-4-methylthiazol-5-yl)ethyl phosphate 2-methyl-4-aminopyrimidine-5-methenyltransferase (2.5.1.3)
   2-(2-carboxy-4-methylthiazol-5-yl)ethyl phosphate + 4-amino-2-methyl-5-diphosphonatooxymethylpyrimidine(3-) + 2 H+ => CO2 + diphosphate(3-) + thiamine(+) monophosphate(2-)  (cytosol)
   Genes: NP_015110.1
   KEGG R10712

4. ATP:thiamin-phosphate phosphotransferase (2.7.4.16)
   ATP(4-) + thiamine(+) monophosphate(2-) => ADP(3-) + thiamine(+) diphosphate(3-)  (cytosol)
   KEGG R00617

5. ATP:thiamine-diphosphate phosphotransferase (2.7.4.15|2.7.6.2)
   ATP(4-) + thiamine(+) diphosphate(3-) => ADP(3-) + thiamine(+) triphosphate(4-)  (cytosol)
   Genes: NP_012676.3 or NP_014786.1
   KEGG R00616

6. 5-amino-1-(5-phospho-D-ribosyl)imidazole formate-lyase (decarboxylating, 4-amino-2-methyl-5-phosphomethylpyrimidine-forming) (4.1.99.17)
   5-amino-1-(5-phosphonato-D-ribosyl)imidazol-3-ium + S-adenosyl-L-methionine zwitterion => 4-amino-2-methyl-5-phosphonatooxymethylpyrimidine(2-) + 5'-deoxyadenosine + L-methionine zwitterion + formate + carbon monoxide  (cytosol)
   KEGG R03472

7. ATP:4-amino-2-methyl-5-phosphomethylpyrimidine phosphotransferase (2.7.4.7)
   4-amino-2-methyl-5-phosphonatooxymethylpyrimidine(2-) + ATP(4-) => 4-amino-2-methyl-5-diphosphonatooxymethylpyrimidine(3-) + ADP(3-)  (cytosol)
   Genes: NP_015065.1 or NP_014586.1 or NP_015446.2
   KEGG R04509